Lysine metabolism in Saccharomyces cerevisiae S288C
Subsystem of iFF708 (Sophlechim/Modelagem-in-silico-de-plataformas-microbianas-em-escala-gen-mica), a genome-scale metabolic model of Saccharomyces cerevisiae S288C. It holds 9 reactions and 5 genes.

reaction | equation | compartment | EC | gene rule | PMID
U49_: 2-methylcitrate dehydratase | homocitrate_C7H10O7 <=> but-1-ene-1,2,4-tricarboxylate_C7H8O6 | mitochondrion | 4.2.1.79 | - | -
LYS4: Homoaconitase, mitochondrial | homoisocitrate_C7H10O7 <=> but-1-ene-1,2,4-tricarboxylate_C7H8O6 | mitochondrion | 4.2.1.36 | LYS4 [YDR234W] | -
LYS12: Homoisocitrate dehydrogenase, mitochondrial | homoisocitrate_C7H10O7 + NAD(+)_C21H27N7O14P2 <=> CO2_CO2 + NADH_C21H29N7O14P2 + 2-oxoadipate_C6H8O5 | mitochondrion | 1.1.1.87 | LYS12 [YIL094C] | -
U50_: Non-enzymatic reaction | oxaloglutarate_C7H8O7 <=> CO2_CO2 + 2-oxoadipate_C6H8O5 | mitochondrion | - | - | -
U51_: 2-aminoadipate transaminase | L-glutamate_C5H9NO4 + 2-oxoadipate_C6H8O5 <=> L-2-aminoadipate_C6H11NO4 + 2-oxoglutarate_C5H6O5 | cytosol | 2.6.1.39 | - | -
LYS2_2: L-aminoadipate-semialdehyde dehydrogenase | L-2-aminoadipate_C6H11NO4 + NADH_C21H29N7O14P2 + ATP_C10H16N5O13P3 => diphosphate_H4O7P2 + NAD(+)_C21H27N7O14P2 + AMP_C10H14N5O7P + L-2-aminoadipate 6-semialdehyde_C6H11NO3 | cytosol | 1.2.1.31 | LYS2 [YBR115C] | -
LYS9: Saccharopine dehydrogenase [NADP+, L-glutamate-forming] | NADPH_C21H30N7O17P3 + L-glutamate_C5H9NO4 + L-2-aminoadipate 6-semialdehyde_C6H11NO3 <=> NADP(+)_C21H28N7O17P3 + L-saccharopine_C11H20N2O6 | cytosol | 1.5.1.10 | LYS9 [YNR050C] | -
LYS1: Saccharopine dehydrogenase [NAD+, L-lysine-forming] | L-saccharopine_C11H20N2O6 + NAD(+)_C21H27N7O14P2 <=> L-lysine_C6H14N2O2 + NADH_C21H29N7O14P2 + 2-oxoglutarate_C5H6O5 | cytosol | 1.5.1.7 | LYS1 [YIR034C] | -
LYS2_1: L-aminoadipate-semialdehyde dehydrogenase | NADPH_C21H30N7O17P3 + L-2-aminoadipate_C6H11NO4 + ATP_C10H16N5O13P3 => diphosphate_H4O7P2 + NADP(+)_C21H28N7O17P3 + AMP_C10H14N5O7P + L-2-aminoadipate 6-semialdehyde_C6H11NO3 | cytosol | 1.2.1.31 | LYS2 [YBR115C] | -

Genes: LYS1, LYS4, LYS9, LYS12, LYS2